# Cardiolipin Biosynthesis CL(10:0/16:1(11Z)/18:1(9Z)/20:0) (SMP0004604, PW005402)

Organism: Saccharomyces cerevisiae
Category: Metabolite Pathway / Metabolic

## Description
The biosynthesis of cardiolipin (CL) begins in the endoplasmic reticulum. Glycerone phosphate interacts with an NADPH resulting in the release of NADP and glycerol 3-phosphate. Glycerol 3-phosphate reacts with glycerol-3-phosphate O-acyltransferase resulting in the release of 1-acyl-sn-glycerol 3-phosphate (lysophosphatidic acid or LysoPA). The resulting compound reacts with an acyl-CoA via lysophosphatidate acyltransferase, resulting in the release of a phosphatidic acid (PA or 1,2-diacyl-sn-glycerol 3-phosphate). Phosphatidic acid is transported to the mitochondrial outer membrane. Once in, it gets transported into the mitochondrial inner membrane. The phosphatidic acid reacts with cytidine triphosphate through a phosphatidate cytidyltransferase resulting in the release of a CDP-diacylglycerol (CDP-DG). The resulting compound reacts with a glycerol 3-phosphate through a CDP-diacylglycerol-glycerol-3-phosphate 3-phosphatidyltransferase resulting in the release of cytidine monophosphate and phosphatidylglycerophosphate (PGP). PGP reacts with phosphatidylglycerophosphatase GEP4 resulting in the release of phosphatidylglycerol (PG). PG reacts with a CDP-DG through a cardiolipin synthase resulting in the release of CL and cytidine monophosphate. Cardiolipin remodelling begins with the removal of an acyl chain to form 1-monolysocardiolipin (1-MLCL) via the lipase Cld1p. This is followed by the enzyme Taz1p transferring an acyl chain from a phospholipid (e.g. phosphatidylcholine) to reform cardiolipin.

## Proteins
Glycerol-3-phosphate O-acyltransferase 2 (GPT2, P36148); Glycerol-3-phosphate O-acyltransferase 1 (SCT1, P32784); acyl-CoA:lyso-phospholipid acyltransferase (ALE1, Q08548); Probable 1-acyl-sn-glycerol-3-phosphate acyltransferase (SLC1, P33333); Lipase 4 (TGL4, P36165); Lysophosphatidic acid:oleoyl-CoA acyltransferase 1 (LOA1, Q06508); Lipase 5 (TGL5, Q12043); CDP-diacylglycerol--glycerol-3-phosphate 3-phosphatidyltransferase (PGS1, P25578); Phosphatidate cytidylyltransferase, mitochondrial (TAM41, P53230); Phosphatidylglycerophosphatase GEP4, mitochondrial (GEP4, P38812); Protein UPS1, mitochondrial (UPS1, Q05776); Mitochondrial distribution and morphology protein 34 (MDM34, P53083); Phosphatidate cytidylyltransferase (CDS1, P38221); Mitochondrial distribution and morphology protein 35 (MDM35, O60200); Maintenance of mitochondrial morphology protein 1 (MMM1, P41800); Mitochondrial distribution and morphology protein 10 (MDM10, P18409); Mitochondrial distribution and morphology protein 12 (MDM12, Q92328); Cardiolipin synthase (CMP-forming) (CRD1, Q07560); lipase Cldp1 (CENPK1137D_3078, N1P9W4); transacylase Taz1p (CENPK1137D_1833, N1NWI7)

## Metabolites
(2E)-Hexadecenoyl-CoA; 1-MLCL(0:0/16:0/16:0/16:0); 1-palmitoylglycerol 3-phosphate; 2-MLCL(16:0/16:0/16:0/0:0); CDP-DG(10:0/16:1(11Z)); CDP-DG(18:1(9Z)/20:0); CL(10:0/16:1(11Z)/18:1(9Z)/20:0); Coenzyme A; Cytidine monophosphate; Cytidine triphosphate; Glycerol 3-phosphate; Glycerone phosphate; Hydrogen Ion; NADP; NADPH; PA(10:0/16:1(11Z)); PG(16:0/16:0); PGP(16:0/16:0); Palmityl-CoA; Phosphate; Pyrophosphate; Water

## Steps
1. Hydrogen Ion + Glycerone phosphate + NADPH => NADP + Glycerol 3-phosphate
2. (2E)-Hexadecenoyl-CoA + Glycerol 3-phosphate => Coenzyme A + 1-palmitoylglycerol 3-phosphate; catalyst: Glycerol-3-phosphate O-acyltransferase (GPT2, SCT1)
3. Palmityl-CoA + 1-palmitoylglycerol 3-phosphate => Coenzyme A + PA(10:0/16:1(11Z)); catalyst: oleoyl-CoA: lysophosphatidate acyltransferase (LOA1, ALE1, TGL4, SLC1, TGL5)
4. Transport: PA(10:0/16:1(11Z)) [Endoplasmic Reticulum] => PA(10:0/16:1(11Z)) [Mitochondrial Outer Membrane]; transporter: ERMES COMPLEX (MMM1, MDM12, MDM10, MDM34)
5. Transport: PA(10:0/16:1(11Z)) [Mitochondrial Outer Membrane] => PA(10:0/16:1(11Z)) [Inner Membrane]; transporter: Ups1/Mdm35p heterodimer (UPS1, MDM35)
6. PA(10:0/16:1(11Z)) + Cytidine triphosphate + Hydrogen Ion => Pyrophosphate + CDP-DG(10:0/16:1(11Z)); catalyst: Phosphatidate cytidylyltransferase (CDS1, TAM41); EC 2.7.7.41
7. CDP-DG(10:0/16:1(11Z)) + Glycerol 3-phosphate => Cytidine monophosphate + PGP(16:0/16:0) + Hydrogen Ion; catalyst: CDP-diacylglycerol--glycerol-3-phosphate 3-phosphatidyltransferase (PGS1); EC 2.7.8.5
8. Water + PGP(16:0/16:0) => PG(16:0/16:0) + Phosphate; catalyst: Phosphatidylglycerophosphatase GEP4, mitochondrial (GEP4); EC 3.1.3.27
9. PG(16:0/16:0) + CDP-DG(18:1(9Z)/20:0) => Cytidine monophosphate + CL(10:0/16:1(11Z)/18:1(9Z)/20:0) + Hydrogen Ion; catalyst: Cardiolipin synthase (CMP-forming) (CRD1); EC 2.7.8.41
10. CL(10:0/16:1(11Z)/18:1(9Z)/20:0) => CL(10:0/16:1(11Z)/18:1(9Z)/20:0) (the change is not specified)
11. CL(10:0/16:1(11Z)/18:1(9Z)/20:0) => 1-MLCL(0:0/16:0/16:0/16:0); catalyst: lipase Cldp1 (CENPK1137D_3078)
12. 1-MLCL(0:0/16:0/16:0/16:0) => 2-MLCL(16:0/16:0/16:0/0:0)
13. 2-MLCL(16:0/16:0/16:0/0:0) => 2-MLCL(16:0/16:0/16:0/0:0) (the change is not specified)
14. 2-MLCL(16:0/16:0/16:0/0:0) => CL(10:0/16:1(11Z)/18:1(9Z)/20:0); catalyst: transacylase Taz1p (CENPK1137D_1833)

## References
PMID 8196651, PMID 7961476, PMID 15210723, PMID 7476212, PMID 8789261, PMID 9169874, PMID 11544256, PMID 8196765, PMID 24374639, PMID 7608137, PMID 1332308, PMID 8972579, PMID 8203164